# Epithelial cell signaling in Helicobacter pylori infection - Helicobacter pylori UM066
KEGG pathway hpyu05120
Organism: Helicobacter pylori UM066 (Prokaryotes > Bacteria > Campylobacterota > Helicobacter)
The steps and any description are KEGG's general ones. This genome's genes are matched to them by orthology.
Class: Human Diseases > Infectious disease: bacterial

Two major virulence factors of H. pylori are the vacuolating cytotoxin (VacA) and the cag type-IV secretion system (T4SS) and its translocated effector protein, cytotoxin-associated antigen A (CagA). VacA binds to lipid rafts and glycosylphosphatidylinositol-anchored proteins (GPI-APs) of the target cell membrane. After insertion into the plasma membrane, VacA channels are endocytosed and eventually reach late endosomal compartments, increasing their permeability to anions with enhancement of the electrogenic vacuolar ATPase (v-ATPase) proton pump. In the presence of weak bases, osmotically active acidotropic ions will accumulate in the endosomes. This leads to water influx and vesicle swelling, an essential step in vacuole formation. In addition, it is reported that the VacA cleavage product binds to the tyrosine phosphatase receptor zeta (Ptprz) on epithelial cells and the induced signaling leads to the phosphorylation of the G protein-coupled receptor kinase-interactor 1 (Git1) and induces ulcerogenesis in mice. The other virulence factor cag T4SS mediates the translocation of the effector protein CagA, which is subsequently phosphorylated by a Src kinase. Phosphorylated CagA interacts with the protein tyrosine phosphatase SHP-2, thus stimulating its phosphatase activity. Activated SHP-2 is able to induce MAPK signalling through Ras/Raf-dependent and -independent mechanisms. Deregulation of this pathway by CagA may lead to abnormal proliferation and movement of gastric epithelial cells.

[Interactions and regulation (reference wiring, genes placed by orthology)]
- K751_03370 [cagA] group (K751_03370 [cagA], K751_03220 [cag1], K751_03230 [cag3], K751_03235 [cag4], K751_03240 [cag5], K751_00700 [virB11], K751_03245 [virB11], K751_06555 [virB11], K751_08230 [virB11], K751_03250 [cag6], K751_03260 [cag7], K751_03265 [cag8], K751_03270 [cag9], K751_03275 [cag10], K751_03280 [cag11], K751_03285 [cag12], K751_03290 [cag13], K751_08785 [cag14], K751_09475 [cag15], K751_03315 [cag16], K751_03320 [cag17], K751_03325 [cag18], K751_03330 [cag19], K751_03335 [cag20], K751_03340 [cag21], K751_03345 [cag22], K751_03350 [cag23], K751_03355 [cag24], K751_03360 [cag25]) activates K751_03370 [cagA].
- K751_07290 [ureI] is linked to the complex of ureC + K751_07275 [ureAB] via Urea.
- Ammonia is linked to the complex of ureC + K751_07275 [ureAB] (relation type not given).
- K751_02960 [babA] is linked to Lewis b antigen (relation type not given).
- K751_03005 [vacA] is linked to Cl- (relation type not given).
- K751_04260 [sabA] activates Sialyl Lewis x antigen.

[Genes]
- ureC (K751_07280): urease subunit alpha [K01428; EC 3.5.1.5]
- K751_07290: acid-activated urea channel [K03191]
- K751_00700: conjugal transfer protein TrbB [K03196; EC 7.4.2.8]
- K751_03245: hypothetical protein [K03196; EC 7.4.2.8]
- K751_06555: ATPase [K03196; EC 7.4.2.8]
- K751_08230: conjugal transfer protein TrbB [K03196; EC 7.4.2.8]
- K751_09070: protease [K08303; EC 3.4.-.-]
- K751_03005: toxin [K11028]
- K751_03220: cag pathogenicity island protein Cag1 [K12086]
- K751_03230: sodium:calcium antiporter [K12088]
- K751_03235: sodium:calcium antiporter [K12089]
- K751_03240: sodium:calcium antiporter [K12090]
- K751_03250: sodium:calcium antiporter [K12091]
- K751_03260: sodium:calcium antiporter [K12092]
- K751_03265: sodium:calcium antiporter [K12093]
- K751_03270: cag pathogenicity island protein [K12094]
- K751_03275: cag pathogenicity island protein [K12095]
- K751_03280: cag pathogenicity island protein [K12096]
- K751_03285: cag pathogenicity island protein [K12097]
- K751_03290: cag pathogenicity island protein [K12098]
- K751_08785: cag pathogenicity island protein [K12099]
- K751_09475: cag pathogenicity island protein [K12100]
- K751_03315: sodium:calcium antiporter [K12101]
- K751_03320: sodium:calcium antiporter [K12102]
- K751_03325: sodium:calcium antiporter [K12103]
- K751_03330: sodium:calcium antiporter [K12104]
- K751_03335: sodium:calcium antiporter [K12105]
- K751_03340: sodium:calcium antiporter [K12106]
- K751_03345: sodium:calcium antiporter [K12107]
- K751_03350: transporter [K12108; EC 7.4.2.8]
- K751_03355: sodium:calcium antiporter [K12109]
- K751_03360: sodium:calcium antiporter [K12110]
- K751_07275: Urease subunit alpha [K14048; EC 3.5.1.5]
- K751_03370: cytotoxicity-associated immunodominant antigen [K15842]
- K751_02885: outer membrane protein HopC/AlpA [K15843]
- K751_02960: outer membrane protein BabA [K15847]
- K751_04260: outer membrane protein SabA [K15848]

[Modules complete in this genome]
- Helicobacter pylori pathogenicity signature, cagA pathogenicity island (M00564)
